Pathway: Fatty acid metabolism - Petrimonas sp. IBARAKI
KEGG pathway pet01212
Organism: Petrimonas sp. IBARAKI (Prokaryotes > Bacteria > Bacteroidota > Petrimonas)
Genes are placed on KEGG's reference pathway by orthology. The organism may not use every step.
Only part of this genome's gene assignments is listed here.
Class: Pathway map

Fatty acid biosynthesis, elongation (module M00083, complete in this genome)
1. Acetyl-[acyl-carrier protein] + Malonyl-[acyl-carrier protein] => Acetoacetyl-[acp]. Acetyl-[acyl-carrier protein] + Malonyl-[acyl-carrier protein] <=> Acetoacetyl-[acp] + CO2 + Acyl-carrier protein (R04355, EC 2.3.1.179). Catalysed by 3-oxoacyl-[acyl-carrier-protein] synthase II: PEIBARAKI_6702.
2. Acetoacetyl-[acp] => (3R)-3-Hydroxybutanoyl-[acyl-carrier protein]. (3R)-3-Hydroxybutanoyl-[acyl-carrier protein] + NADP+ <=> Acetoacetyl-[acp] + NADPH + H+ (R04533, EC 1.1.1.100). Catalysed by 3-oxoacyl-[acyl-carrier protein] reductase: PEIBARAKI_5716, PEIBARAKI_6204.
3. (3R)-3-Hydroxybutanoyl-[acyl-carrier protein] => But-2-enoyl-[acyl-carrier protein]. (3R)-3-Hydroxybutanoyl-[acyl-carrier protein] <=> But-2-enoyl-[acyl-carrier protein] + H2O (R04428, EC 4.2.1.59). Catalysed by UDP-3-O-[3-hydroxymyristoyl] N-acetylglucosamine deacetylase / 3-hydroxyacyl-[acyl-carrier-protein] dehydratase: PEIBARAKI_4953.
4. But-2-enoyl-[acyl-carrier protein] => Butyryl-[acp]. Butyryl-[acp] + NAD+ <=> But-2-enoyl-[acyl-carrier protein] + NADH + H+ (R04429, EC 1.3.1.9). Catalysed by enoyl-[acyl-carrier protein] reductase I: PEIBARAKI_6978; enoyl-[acyl-carrier protein] reductase II: PEIBARAKI_6693. Alternatively: Butyryl-[acp] + NADP+ <=> But-2-enoyl-[acyl-carrier protein] + NADPH + H+ (R04430, EC 1.3.1.10). Catalysed by enoyl-[acyl-carrier protein] reductase I: PEIBARAKI_6978.
5. Butyryl-[acp] + Malonyl-[acyl-carrier protein] => 3-Oxohexanoyl-[acp]. Butyryl-[acp] + Malonyl-[acyl-carrier protein] <=> 3-Oxohexanoyl-[acp] + CO2 + Acyl-carrier protein (R04952, EC 2.3.1.179). Catalysed by 3-oxoacyl-[acyl-carrier-protein] synthase II: PEIBARAKI_6702.
6. 3-Oxohexanoyl-[acp] => (3R)-3-Hydroxyhexanoyl-[acyl-carrier protein]. (3R)-3-Hydroxyhexanoyl-[acyl-carrier protein] + NADP+ <=> 3-Oxohexanoyl-[acp] + NADPH + H+ (R04953, EC 1.1.1.100). Catalysed by 3-oxoacyl-[acyl-carrier protein] reductase: PEIBARAKI_5716, PEIBARAKI_6204.
7. (3R)-3-Hydroxyhexanoyl-[acyl-carrier protein] => trans-Hex-2-enoyl-[acp]. (3R)-3-Hydroxyhexanoyl-[acyl-carrier protein] <=> trans-Hex-2-enoyl-[acp] + H2O (R04954, EC 4.2.1.59). Catalysed by UDP-3-O-[3-hydroxymyristoyl] N-acetylglucosamine deacetylase / 3-hydroxyacyl-[acyl-carrier-protein] dehydratase: PEIBARAKI_4953.
8. trans-Hex-2-enoyl-[acp] => Hexanoyl-[acp]. Hexanoyl-[acp] + NAD+ <=> trans-Hex-2-enoyl-[acp] + NADH + H+ (R04955, EC 1.3.1.9). Catalysed by enoyl-[acyl-carrier protein] reductase I: PEIBARAKI_6978; enoyl-[acyl-carrier protein] reductase II: PEIBARAKI_6693. Alternatively: Hexanoyl-[acp] + NADP+ <=> trans-Hex-2-enoyl-[acp] + NADPH + H+ (R04956, EC 1.3.1.10). Catalysed by enoyl-[acyl-carrier protein] reductase I: PEIBARAKI_6978.
9. Hexanoyl-[acp] + Malonyl-[acyl-carrier protein] => 3-Oxooctanoyl-[acp]. Hexanoyl-[acp] + Malonyl-[acyl-carrier protein] <=> 3-Oxooctanoyl-[acp] + CO2 + Acyl-carrier protein (R04957, EC 2.3.1.179). Catalysed by 3-oxoacyl-[acyl-carrier-protein] synthase II: PEIBARAKI_6702.
10. 3-Oxooctanoyl-[acp] => (3R)-3-Hydroxyoctanoyl-[acyl-carrier protein]. (3R)-3-Hydroxyoctanoyl-[acyl-carrier protein] + NADP+ <=> 3-Oxooctanoyl-[acp] + NADPH + H+ (R04536, EC 1.1.1.100). Catalysed by 3-oxoacyl-[acyl-carrier protein] reductase: PEIBARAKI_5716, PEIBARAKI_6204.
11. (3R)-3-Hydroxyoctanoyl-[acyl-carrier protein] => trans-Oct-2-enoyl-[acp]. (3R)-3-Hydroxyoctanoyl-[acyl-carrier protein] <=> trans-Oct-2-enoyl-[acp] + H2O (R04537, EC 4.2.1.59). Catalysed by UDP-3-O-[3-hydroxymyristoyl] N-acetylglucosamine deacetylase / 3-hydroxyacyl-[acyl-carrier-protein] dehydratase: PEIBARAKI_4953.
12. trans-Oct-2-enoyl-[acp] => Octanoyl-[acp]. Octanoyl-[acp] + NAD+ <=> trans-Oct-2-enoyl-[acp] + NADH + H+ (R04958, EC 1.3.1.9). Catalysed by enoyl-[acyl-carrier protein] reductase I: PEIBARAKI_6978; enoyl-[acyl-carrier protein] reductase II: PEIBARAKI_6693. Alternatively: Octanoyl-[acp] + NADP+ <=> trans-Oct-2-enoyl-[acp] + NADPH + H+ (R04959, EC 1.3.1.10). Catalysed by enoyl-[acyl-carrier protein] reductase I: PEIBARAKI_6978.
13. Octanoyl-[acp] + Malonyl-[acyl-carrier protein] => 3-Oxodecanoyl-[acp]. Octanoyl-[acp] + Malonyl-[acyl-carrier protein] <=> 3-Oxodecanoyl-[acp] + CO2 + Acyl-carrier protein (R04960, EC 2.3.1.179). Catalysed by 3-oxoacyl-[acyl-carrier-protein] synthase II: PEIBARAKI_6702.
14. 3-Oxodecanoyl-[acp] => (3R)-3-Hydroxydecanoyl-[acyl-carrier protein]. (3R)-3-Hydroxydecanoyl-[acyl-carrier protein] + NADP+ <=> 3-Oxodecanoyl-[acp] + NADPH (R04534, EC 1.1.1.100). Catalysed by 3-oxoacyl-[acyl-carrier protein] reductase: PEIBARAKI_5716, PEIBARAKI_6204.
15. (3R)-3-Hydroxydecanoyl-[acyl-carrier protein] => trans-Dec-2-enoyl-[acp]. (3R)-3-Hydroxydecanoyl-[acyl-carrier protein] <=> trans-Dec-2-enoyl-[acp] + H2O (R04535, EC 4.2.1.59). Catalysed by UDP-3-O-[3-hydroxymyristoyl] N-acetylglucosamine deacetylase / 3-hydroxyacyl-[acyl-carrier-protein] dehydratase: PEIBARAKI_4953.
16. trans-Dec-2-enoyl-[acp] => Decanoyl-[acp]. Decanoyl-[acp] + NAD+ <=> trans-Dec-2-enoyl-[acp] + NADH + H+ (R04961, EC 1.3.1.9). Catalysed by enoyl-[acyl-carrier protein] reductase I: PEIBARAKI_6978; enoyl-[acyl-carrier protein] reductase II: PEIBARAKI_6693. Alternatively: Decanoyl-[acp] + NADP+ <=> trans-Dec-2-enoyl-[acp] + NADPH + H+ (R04962, EC 1.3.1.10). Catalysed by enoyl-[acyl-carrier protein] reductase I: PEIBARAKI_6978.
17. Decanoyl-[acp] + Malonyl-[acyl-carrier protein] => 3-Oxododecanoyl-[acp]. Decanoyl-[acp] + Malonyl-[acyl-carrier protein] <=> 3-Oxododecanoyl-[acp] + CO2 + Acyl-carrier protein (R04963, EC 2.3.1.179). Catalysed by 3-oxoacyl-[acyl-carrier-protein] synthase II: PEIBARAKI_6702.
18. 3-Oxododecanoyl-[acp] => (3R)-3-Hydroxydodecanoyl-[acyl-carrier protein]. (3R)-3-Hydroxydodecanoyl-[acyl-carrier protein] + NADP+ <=> 3-Oxododecanoyl-[acp] + NADPH + H+ (R04964, EC 1.1.1.100). Catalysed by 3-oxoacyl-[acyl-carrier protein] reductase: PEIBARAKI_5716, PEIBARAKI_6204.
19. (3R)-3-Hydroxydodecanoyl-[acyl-carrier protein] => trans-Dodec-2-enoyl-[acp]. (3R)-3-Hydroxydodecanoyl-[acyl-carrier protein] <=> trans-Dodec-2-enoyl-[acp] + H2O (R04965, EC 4.2.1.59). Catalysed by UDP-3-O-[3-hydroxymyristoyl] N-acetylglucosamine deacetylase / 3-hydroxyacyl-[acyl-carrier-protein] dehydratase: PEIBARAKI_4953.
20. trans-Dodec-2-enoyl-[acp] => Dodecanoyl-[acyl-carrier protein]. Dodecanoyl-[acyl-carrier protein] + NAD+ <=> trans-Dodec-2-enoyl-[acp] + NADH + H+ (R04724, EC 1.3.1.9). Catalysed by enoyl-[acyl-carrier protein] reductase I: PEIBARAKI_6978; enoyl-[acyl-carrier protein] reductase II: PEIBARAKI_6693. Alternatively: Dodecanoyl-[acyl-carrier protein] + NADP+ <=> trans-Dodec-2-enoyl-[acp] + NADPH + H+ (R04725, EC 1.3.1.10). Catalysed by enoyl-[acyl-carrier protein] reductase I: PEIBARAKI_6978.
21. Dodecanoyl-[acyl-carrier protein] + Malonyl-[acyl-carrier protein] => 3-Oxotetradecanoyl-[acp]. Dodecanoyl-[acyl-carrier protein] + Malonyl-[acyl-carrier protein] <=> 3-Oxotetradecanoyl-[acp] + CO2 + Acyl-carrier protein (R04726, EC 2.3.1.179). Catalysed by 3-oxoacyl-[acyl-carrier-protein] synthase II: PEIBARAKI_6702.
22. 3-Oxotetradecanoyl-[acp] => (3R)-3-Hydroxytetradecanoyl-[acyl-carrier protein]. (3R)-3-Hydroxytetradecanoyl-[acyl-carrier protein] + NADP+ <=> 3-Oxotetradecanoyl-[acp] + NADPH + H+ (R04566, EC 1.1.1.100). Catalysed by 3-oxoacyl-[acyl-carrier protein] reductase: PEIBARAKI_5716, PEIBARAKI_6204.
23. (3R)-3-Hydroxytetradecanoyl-[acyl-carrier protein] => trans-Tetradec-2-enoyl-[acp]. (3R)-3-Hydroxytetradecanoyl-[acyl-carrier protein] <=> trans-Tetradec-2-enoyl-[acp] + H2O (R04568, EC 4.2.1.59). Catalysed by UDP-3-O-[3-hydroxymyristoyl] N-acetylglucosamine deacetylase / 3-hydroxyacyl-[acyl-carrier-protein] dehydratase: PEIBARAKI_4953.
24. trans-Tetradec-2-enoyl-[acp] => Tetradecanoyl-[acp]. Tetradecanoyl-[acp] + NAD+ <=> trans-Tetradec-2-enoyl-[acp] + NADH + H+ (R04966, EC 1.3.1.9). Catalysed by enoyl-[acyl-carrier protein] reductase I: PEIBARAKI_6978; enoyl-[acyl-carrier protein] reductase II: PEIBARAKI_6693. Alternatively: Tetradecanoyl-[acp] + NADP+ <=> trans-Tetradec-2-enoyl-[acp] + NADPH + H+ (R04967, EC 1.3.1.10). Catalysed by enoyl-[acyl-carrier protein] reductase I: PEIBARAKI_6978.
25. Tetradecanoyl-[acp] + Malonyl-[acyl-carrier protein] => 3-Oxohexadecanoyl-[acp]. Tetradecanoyl-[acp] + Malonyl-[acyl-carrier protein] <=> 3-Oxohexadecanoyl-[acp] + CO2 + Acyl-carrier protein (R04968, EC 2.3.1.179). Catalysed by 3-oxoacyl-[acyl-carrier-protein] synthase II: PEIBARAKI_6702.
26. 3-Oxohexadecanoyl-[acp] => (3R)-3-Hydroxypalmitoyl-[acyl-carrier protein]. (3R)-3-Hydroxypalmitoyl-[acyl-carrier protein] + NADP+ <=> 3-Oxohexadecanoyl-[acp] + NADPH + H+ (R04543, EC 1.1.1.100). Catalysed by 3-oxoacyl-[acyl-carrier protein] reductase: PEIBARAKI_5716, PEIBARAKI_6204.
27. (3R)-3-Hydroxypalmitoyl-[acyl-carrier protein] => trans-Hexadec-2-enoyl-[acp]. (3R)-3-Hydroxypalmitoyl-[acyl-carrier protein] <=> trans-Hexadec-2-enoyl-[acp] + H2O (R04544, EC 4.2.1.59). Catalysed by UDP-3-O-[3-hydroxymyristoyl] N-acetylglucosamine deacetylase / 3-hydroxyacyl-[acyl-carrier-protein] dehydratase: PEIBARAKI_4953.
28. trans-Hexadec-2-enoyl-[acp] => Hexadecanoyl-[acp]. Hexadecanoyl-[acp] + NAD+ <=> trans-Hexadec-2-enoyl-[acp] + NADH + H+ (R04969, EC 1.3.1.9). Catalysed by enoyl-[acyl-carrier protein] reductase I: PEIBARAKI_6978; enoyl-[acyl-carrier protein] reductase II: PEIBARAKI_6693. Alternatively: Hexadecanoyl-[acp] + NADP+ <=> trans-Hexadec-2-enoyl-[acp] + NADPH + H+ (R04970, EC 1.3.1.10). Catalysed by enoyl-[acyl-carrier protein] reductase I: PEIBARAKI_6978.

Fatty acid biosynthesis, initiation (module M00082, partly present)
1. Acetyl-CoA => Malonyl-CoA. Reaction R00742.
2. Malonyl-CoA => Malonyl-[acyl-carrier protein]. Malonyl-CoA + Acyl-carrier protein <=> CoA + Malonyl-[acyl-carrier protein] (R01626, EC 2.3.1.39). Catalysed by [acyl-carrier-protein] S-malonyltransferase: PEIBARAKI_6190.
3. From the substrate of step 1: Acetyl-CoA => Acetyl-[acyl-carrier protein]. Reaction R01624.
4. Acetyl-[acyl-carrier protein] + Malonyl-[acyl-carrier protein] => Acetoacetyl-[acp]. Reaction R04355 (PEIBARAKI_6702), as in step 1 of module M00083.
- Alternative to steps 3-4: Acetyl-CoA + Malonyl-[acyl-carrier protein] => Acetoacetyl-[acp]. Acetyl-CoA + Malonyl-[acyl-carrier protein] <=> Acetoacetyl-[acp] + CoA + CO2 (R10707, EC 2.3.1.180). Catalysed by 3-oxoacyl-[acyl-carrier-protein] synthase III: PEIBARAKI_5072, PEIBARAKI_5445.

Further reactions
- 3-Oxohexanoyl-CoA <=> Butanoyl-CoA + Acetyl-CoA. Acetyl-CoA + Butanoyl-CoA <=> CoA + 3-Oxohexanoyl-CoA (R01177, EC 2.3.1.9). Catalysed by acetyl-CoA C-acetyltransferase: PEIBARAKI_4143.
- Acetoacetyl-CoA <=> Acetyl-CoA. 2 Acetyl-CoA <=> CoA + Acetoacetyl-CoA (R00238, EC 2.3.1.9). Catalysed by acetyl-CoA C-acetyltransferase: PEIBARAKI_4143.
- Hexadecanoic acid => Palmitoyl-CoA. ATP + Hexadecanoic acid + CoA <=> AMP + Palmitoyl-CoA + Diphosphate (R01280, EC 6.2.1.3). Catalysed by long-chain-fatty-acid---CoA ligase: PEIBARAKI_4384, PEIBARAKI_5707, PEIBARAKI_6059, PEIBARAKI_6714.
- Hexadecanoyl-[acp] => 3-Oxostearoyl-[acp]. Hexadecanoyl-[acp] + Malonyl-[acyl-carrier protein] <=> 3-Oxostearoyl-[acp] + Acyl-carrier protein + CO2 (R07762, EC 2.3.1.179). Catalysed by 3-oxoacyl-[acyl-carrier-protein] synthase II: PEIBARAKI_6702.
- 3-Oxostearoyl-[acp] => (3R)-3-Hydroxyoctadecanoyl-[acyl-carrier protein]. 3-Oxostearoyl-[acp] + NADPH + H+ <=> (3R)-3-Hydroxyoctadecanoyl-[acyl-carrier protein] + NADP+ (R07763, EC 1.1.1.100). Catalysed by 3-oxoacyl-[acyl-carrier protein] reductase: PEIBARAKI_5716, PEIBARAKI_6204.
- (2E)-Octadecenoyl-[acp] => Octadecanoyl-[acyl-carrier protein]. (2E)-Octadecenoyl-[acp] + NADH + H+ <=> Octadecanoyl-[acyl-carrier protein] + NAD+ (R07765, EC 1.3.1.9). Catalysed by enoyl-[acyl-carrier protein] reductase I: PEIBARAKI_6978; enoyl-[acyl-carrier protein] reductase II: PEIBARAKI_6693.

Modules complete in this genome
- beta-Oxidation, acyl-CoA synthesis (M00086)
- Fatty acid biosynthesis, elongation (M00083)
